Lactobacillus fermentum strain HFB3 (Tjmoutinho/Lactobacillus): Anthocyanin biosynthesis
Organism: Limosilactobacillus fermentum
6 reactions and 2 genes.
The model file names no subsystems; reactions are grouped by the subsystem or pathway that their identifiers have in BiGG, VMH, KEGG or MetaCyc, so a group may be only a fragment of its pathway.

1. hydroxycinnamoyl-CoA:anthocyanidin 3,5-diglucoside 5-O-glucoside-6'''-O-hydroxycinnamoyltransferase, EC 2.3.1.153
   4-Coumaroyl-CoA + Pelargonin ⇌ CoA + Pelargonidin 3-O-beta-D-glucoside 5-O-(6-coumaroyl-beta-D-glucoside)  (cytosol)
   Genes: 1613__SBML_DOTSBML_DOT__peg.2046 or 1613__SBML_DOTSBML_DOT__peg.2047

2. hydroxycinnamoyl-CoA:anthocyanidin 3,5-diglucoside 5-O-glucoside-6'''-O-hydroxycinnamoyltransferase, EC 2.3.1.153
   Caffeoyl-CoA + Cyanin ⇌ CoA + Cyanidin 3-glucoside 5-caffeoylglucoside  (cytosol)
   Genes: 1613__SBML_DOTSBML_DOT__peg.2046 or 1613__SBML_DOTSBML_DOT__peg.2047

3. hydroxycinnamoyl-CoA:anthocyanidin 3,5-diglucoside 5-O-glucoside-6'''-O-hydroxycinnamoyltransferase, EC 2.3.1.153
   Caffeoyl-CoA + Delphin ⇌ CoA + Delphinidin 3-glucoside 5-caffoyl-glucoside  (cytosol)
   Genes: 1613__SBML_DOTSBML_DOT__peg.2046 or 1613__SBML_DOTSBML_DOT__peg.2047

4. hydroxycinnamoyl-CoA:anthocyanidin 3,5-diglucoside 5-O-glucoside-6'''-O-hydroxycinnamoyltransferase, EC 2.3.1.153
   4-Coumaroyl-CoA + Delphin ⇌ CoA + Delphinidin 3-O-beta-D-glucoside 5-O-(6-coumaroyl-beta-D-glucoside)  (cytosol)
   Genes: 1613__SBML_DOTSBML_DOT__peg.2046 or 1613__SBML_DOTSBML_DOT__peg.2047

5. hydroxycinnamoyl-CoA:anthocyanidin 3,5-diglucoside 5-O-glucoside-6'''-O-hydroxycinnamoyltransferase, EC 2.3.1.153
   Caffeoyl-CoA + Pelargonin ⇌ CoA + Pelargonidin 3-glucoside 5-caffeoylglucoside  (cytosol)
   Genes: 1613__SBML_DOTSBML_DOT__peg.2046 or 1613__SBML_DOTSBML_DOT__peg.2047

6. hydroxycinnamoyl-CoA:anthocyanidin 3,5-diglucoside 5-O-glucoside-6'''-O-hydroxycinnamoyltransferase, EC 2.3.1.153
   4-Coumaroyl-CoA + Cyanin ⇌ CoA + Cyanidin 3-O-beta-D-glucoside 5-O-(6-coumaroyl-beta-D-glucoside)  (cytosol)
   Genes: 1613__SBML_DOTSBML_DOT__peg.2046 or 1613__SBML_DOTSBML_DOT__peg.2047